A KEGG organism pathway
Organism: Corynebacterium diphtheriae HC01 (Prokaryotes > Bacteria > Actinomycetota > Corynebacterium)
Derived from the reference map by orthology, which does not show that the pathway is active here.

## Reactions
* Hexadecanoic acid <=> Palmitoyl-CoA. ATP + Hexadecanoic acid + CoA <=> AMP + Palmitoyl-CoA + Diphosphate (R01280, EC 6.2.1.3). Catalysed by long-chain-fatty-acid---CoA ligase: fadD6 (CDHC01_0325), fadD7 (CDHC01_0326), fadD2 (CDHC01_1660).
* Primary alcohol <=> Aldehyde. Primary alcohol + NAD+ <=> Aldehyde + NADH + H+ (R00623, EC 1.1.1.1). Catalysed by alcohol dehydrogenase, propanol-preferring: adhA (CDHC01_2008).

The pathway described above: Fatty acid degradation - Corynebacterium diphtheriae HC01
KEGG pathway cdt00071
Class: Metabolism > Lipid metabolism

## Modules complete in this genome
* beta-Oxidation, acyl-CoA synthesis (M00086)
